One subsystem of Lactobacillus rhamnosus strain BFE5264 (Tjmoutinho/Lactobacillus), a genome-scale metabolic model of Lacticaseibacillus rhamnosus: 7 reactions and 3 genes.
The model file names no subsystems; reactions are grouped by the subsystem or pathway that their identifiers have in BiGG, VMH, KEGG or MetaCyc, so a group may be only a fragment of its pathway.

1. rxn04723, EC 1.2.1.-
   H2O + NAD + 3-Methylsalicylaldehyde <=> NADH + 2 H+ + 3-Methylsalicylate  (cytosol)
   Genes: 47715_._247_._peg_._2344

2. (2-naphthyl)methanol:NAD+ oxidoreductase, EC 1.1.1.1
   NAD + (2-Naphthyl)methanol <=> NADH + H+ + 2-Naphthaldehyde  (cytosol)
   Genes: 47715_._247_._peg_._1974 or 47715_._247_._peg_._2970

3. rxn04737, EC 1.2.1.-
   H2O + NAD + 2-Naphthaldehyde <=> NADH + 2 H+ + 2-Naphthoic acid  (cytosol)
   Genes: 47715_._247_._peg_._2344

4. salicylaldehyde:NAD+ oxidoreductase, EC 1.2.1.-, 1.2.1.65
   H2O + NAD + Salicylaldehyde <=> NADH + 2 H+ + SALC  (cytosol)
   Genes: 47715_._247_._peg_._2344

5. 1-hydroxymethylnaphthalene:NAD+ oxidoreductase, EC 1.1.1.1
   NAD + 1-Naphthalenemethanol <=> NADH + H+ + 1-Naphthaldehyde  (cytosol)
   Genes: 47715_._247_._peg_._1974 or 47715_._247_._peg_._2970

6. rxn04727, EC 1.2.1.-
   H2O + NAD + 1-Naphthaldehyde <=> NADH + 2 H+ + 1-Naphthoic acid  (cytosol)
   Genes: 47715_._247_._peg_._2344

7. rxn04744, EC 1.2.1.-
   H2O + NAD + 4-Hydroxymethylsalicylaldehyde <=> NADH + 2 H+ + 4-Hydroxymethylsalicylate  (cytosol)
   Genes: 47715_._247_._peg_._2344

Genes: 47715_._247_._peg_._2344, 47715_._247_._peg_._1974, 47715_._247_._peg_._2970

Subsystem: Naphthalene degradation